Polyamine Metabolism in Pseudomonas putida
Subsystem of Pseudomonas putida GB-1 SEED model (ModelSEED/ProjectNotebooks), a genome-scale metabolic model of Pseudomonas putida. It holds 6 reactions and 7 genes.

1. L-Arginine carboxy-lyase, EC 4.1.1.19
   L-Arginine + H+ -> CO2 + Agmatine  (cytosol)
   Genes: (peg.607) or (peg.902)

2. Agmatine iminohydrolase, EC 3.5.3.12
   H2O + Agmatine -> NH3 + N-Carbamoylputrescine  (cytosol)
   Genes: (peg.288) or (peg.4596)

3. N-Carbamoylputrescine amidohydrolase, EC 3.5.1.53
   H2O + 2 H+ + N-Carbamoylputrescine -> CO2 + NH3 + Putrescine  (cytosol)
   Genes: peg.4594

4. Agmatine amidinohydrolase, EC 3.5.3.11
   H2O + Agmatine <-> Urea + Putrescine  (cytosol)
   Genes: peg.1807

5. L-Ornithine carboxy-lyase, EC 4.1.1.17
   Ornithine + H+ -> CO2 + Putrescine  (cytosol)
   Genes: peg.902

6. Methylthioadenosine methylthioribohydrolase, EC 3.2.2.9
   H2O + 5-Methylthioadenosine <-> Adenine + 5-Methylthio-D-ribose  (cytosol)
   Genes: peg.2624